# Cardiolipin Biosynthesis CL(18:2(9Z,12Z)/18:2(9Z,12Z)/18:0/16:1(9Z)) (SMP0217649)

Organism: Homo sapiens
Category: Metabolite Pathway / Metabolic

## Summary
Cardiolipin (CL) is an important component of the inner mitochondrial membrane where it constitutes about 20% of the total lipid composition. It is essential for the optimal function of numerous enzymes that are involved in mitochondrial energy metabolism (Wikipedia). Cardiolipin biosynthesis occurs mainly in the mitochondria, but there also exists an alternative synthesis route for CDP-diacylglycerol that takes place in the endoplasmic reticulum. This second route may supplement this pathway. All membrane-localized enzymes are coloured dark green in the image. First, dihydroxyacetone phosphate (or glycerone phosphate) from glycolysis is used by the cytosolic enzyme glycerol-3-phosphate dehydrogenase [NAD(+)] to synthesize sn-glycerol 3-phosphate. Second, the mitochondrial outer membrane enzyme glycerol-3-phosphate acyltransferase esterifies an acyl-group to the sn-1 position of sn-glycerol 3-phosphate to form 1-acyl-sn-glycerol 3-phosphate (lysophosphatidic acid or LPA). Third, the enzyme 1-acyl-sn-glycerol-3-phosphate acyltransferase converts LPA into phosphatidic acid (PA or 1,2-diacyl-sn-glycerol 3-phosphate) by esterifying an acyl-group to the sn-2 position of the glycerol backbone. PA is then transferred to the inner mitochondrial membrane to continue cardiolipin synthesis. Fourth, magnesium-dependent phosphatidate cytidylyltransferase catalyzes the conversion of PA into CDP-diacylglycerol. Fifth, CDP-diacylglycerol--glycerol-3-phosphate 3-phosphatidyltransferase synthesizes phosphatidylglycerophosphate (PGP). Sixth, phosphatidylglycerophosphatase and protein-tyrosine phosphatase dephosphorylates PGP to form phosphatidylglycerol (PG). Last, cardiolipin synthase catalyzes the synthesis of cardiolipin by transferring a phosphatidyl group from a second CDP-diacylglycerol to PG. It requires a divalent metal cation cofactor.

## References
PMID 16678169, PMID 21173190, PMID 22409430, PMID 16460752, PMID 24549054, PMID 7772607, PMID 14702039, PMID 17974005